One subsystem of AGORA2 Comamonas testosteroni KF 1, a genome-scale metabolic model of Comamonas testosteroni KF 1, version 2.01: 127 reactions and 76 genes (part 1 of 2).

reaction | equation | compartment | EC | gene rule | PMID
2-methylpropionyl-ACPmalonyl-[acyl-carrier-protein] C-acyltransferase (decarboxylating) | 2-methylpropionyl-ACP,isobutyryl-ACP + H+ + Malonyl-[acyl-carrier protein] => 4-methyl-3-oxo-pentanoyl-ACP + acyl carrier protein + CO2 | cytosol | 2.3.1.41 | CTESDRAFT_RS20135 and (CTESDRAFT_RS20115 or CTESDRAFT_RS09945) | -
4-methyl-3-oxo-pentanoyl-ACPNADP+ oxidoreductase | 4-methyl-3-oxo-pentanoyl-ACP + H+ + NADPH <=> 4-methyl-3-hydroxy-pentanoyl-ACP + NADP+ | cytosol | 1.1.1.100 | CTESDRAFT_RS18575 or CTESDRAFT_RS22235 or CTESDRAFT_RS27355 or CTESDRAFT_RS24390 or CTESDRAFT_RS26450 or CTESDRAFT_RS18490 or CTESDRAFT_RS15520 or CTESDRAFT_RS10660 or CTESDRAFT_RS17190 or CTESDRAFT_RS13660 or CTESDRAFT_RS20730 or CTESDRAFT_RS20125 or CTESDRAFT_RS18390 or CTESDRAFT_RS21910 or CTESDRAFT_RS09750 or CTESDRAFT_RS15605 or CTESDRAFT_RS26440 | -
3-methylbutanoyl-ACPmalonyl-[acyl-carrier-protein] C-acyltransferase (decarboxylating) | 3-methylbutanoyl-ACP,isovaleryl-ACP + H+ + Malonyl-[acyl-carrier protein] => 5-methyl-3-oxo-hexanoyl-ACP + acyl carrier protein + CO2 | cytosol | 2.3.1.41 | (CTESDRAFT_RS20115 or CTESDRAFT_RS09945) and CTESDRAFT_RS20135 | -
5-methyl-3-oxo-hexanoyl-ACPNADP+ oxidoreductase | 5-methyl-3-oxo-hexanoyl-ACP + H+ + NADPH <=> 5-methyl-3-hydroxy-hexanoyl-ACP + NADP+ | cytosol | 1.1.1.100 | CTESDRAFT_RS09750 or CTESDRAFT_RS21910 or CTESDRAFT_RS15605 or CTESDRAFT_RS26440 or CTESDRAFT_RS20125 or CTESDRAFT_RS18390 or CTESDRAFT_RS10660 or CTESDRAFT_RS17190 or CTESDRAFT_RS13660 or CTESDRAFT_RS20730 or CTESDRAFT_RS18575 or CTESDRAFT_RS22235 or CTESDRAFT_RS24390 or CTESDRAFT_RS27355 or CTESDRAFT_RS26450 or CTESDRAFT_RS18490 or CTESDRAFT_RS15520 | -
5-methyl-3-hydroxy-hexanoyl-ACP hydro-lyase | 5-methyl-3-hydroxy-hexanoyl-ACP => 5-methyl-trans-hex-2-enoyl-ACP + H2O | cytosol | 4.2.1.59 | - | -
5-methyl-trans-hex-2-enoyl-ACPNAD+ oxidoreductase (A-specific) | 5-methyl-trans-hex-2-enoyl-ACP + H+ + NADH => 5-methyl-hexanoyl-ACP + NAD+ | cytosol | 1.3.1.9 | CTESDRAFT_RS18570 or CTESDRAFT_RS15250 | -
5-methyl-hexanoyl-ACPmalonyl-[acyl-carrier-protein] C-acyltransferase (decarboxylating) | 5-methyl-hexanoyl-ACP + H+ + Malonyl-[acyl-carrier protein] => 7-methyl-3-oxo-octanoyl-ACP + acyl carrier protein + CO2 | cytosol | 2.3.1.41 | CTESDRAFT_RS20135 and (CTESDRAFT_RS20115 or CTESDRAFT_RS09945) | -
7-methyl-3-oxo-octanoyl-ACPNADP+ oxidoreductase | 7-methyl-3-oxo-octanoyl-ACP + H+ + NADPH <=> 7-methyl-3-hydroxy-octanoyl-ACP + NADP+ | cytosol | 1.1.1.100 | CTESDRAFT_RS20730 or CTESDRAFT_RS17190 or CTESDRAFT_RS10660 or CTESDRAFT_RS13660 or CTESDRAFT_RS24390 or CTESDRAFT_RS27355 or CTESDRAFT_RS22235 or CTESDRAFT_RS26450 or CTESDRAFT_RS18490 or CTESDRAFT_RS15520 or CTESDRAFT_RS18575 or CTESDRAFT_RS26440 or CTESDRAFT_RS15605 or CTESDRAFT_RS09750 or CTESDRAFT_RS21910 or CTESDRAFT_RS18390 or CTESDRAFT_RS20125 | -
7-methyl-3-hydroxy-octanoyl-ACP hydro-lyase | 7-methyl-3-hydroxy-octanoyl-ACP => 7-methyl-trans-oct-2-enoyl-ACP + H2O | cytosol | 4.2.1.59 | - | -
7-methyl-trans-oct-2-enoyl-ACPNAD+ oxidoreductase (A-specific) | 7-methyl-trans-oct-2-enoyl-ACP + H+ + NADH => 7-methyl-octanoyl-ACP + NAD+ | cytosol | 1.3.1.9 | CTESDRAFT_RS18570 or CTESDRAFT_RS15250 | -
7-methyl-octanoyl-ACPmalonyl-[acyl-carrier-protein] C-acyltransferase (decarboxylating) | 7-methyl-octanoyl-ACP + H+ + Malonyl-[acyl-carrier protein] => 9-methyl-3-oxo-decanoyl-ACP + acyl carrier protein + CO2 | cytosol | 2.3.1.41 | (CTESDRAFT_RS20115 or CTESDRAFT_RS09945) and CTESDRAFT_RS20135 | -
9-methyl-3-oxo-decanoyl-ACPNADP+ oxidoreductase | 9-methyl-3-oxo-decanoyl-ACP + H+ + NADPH <=> 9-methyl-3-hydroxy-decanoyl-ACP + NADP+ | cytosol | 1.1.1.100 | CTESDRAFT_RS18575 or CTESDRAFT_RS27355 or CTESDRAFT_RS24390 or CTESDRAFT_RS22235 or CTESDRAFT_RS26450 or CTESDRAFT_RS18490 or CTESDRAFT_RS15520 or CTESDRAFT_RS17190 or CTESDRAFT_RS10660 or CTESDRAFT_RS13660 or CTESDRAFT_RS20730 or CTESDRAFT_RS20125 or CTESDRAFT_RS18390 or CTESDRAFT_RS21910 or CTESDRAFT_RS09750 or CTESDRAFT_RS26440 or CTESDRAFT_RS15605 | -
9-methyl-3-hydroxy-decanoyl-ACP hydro-lyase | 9-methyl-3-hydroxy-decanoyl-ACP => 9-methyl-trans-dec-2-enoyl-ACP + H2O | cytosol | 4.2.1.59 | - | -
9-methyl-trans-dec-2-enoyl-ACPNAD+ oxidoreductase (A-specific) | 9-methyl-trans-dec-2-enoyl-ACP + H+ + NADH => 9-methyl-decanoyl-ACP + NAD+ | cytosol | 1.3.1.9 | CTESDRAFT_RS15250 or CTESDRAFT_RS18570 | -
9-methyl-decanoyl-ACPmalonyl-[acyl-carrier-protein] C-acyltransferase (decarboxylating) | 9-methyl-decanoyl-ACP + H+ + Malonyl-[acyl-carrier protein] => 11-methyl-3-oxo-dodecanoyl-ACP + acyl carrier protein + CO2 | cytosol | 2.3.1.41 | (CTESDRAFT_RS09945 or CTESDRAFT_RS20115) and CTESDRAFT_RS20135 | -
11-methyl-3-oxo-dodecanoyl-ACPNADP+ oxidoreductase | 11-methyl-3-oxo-dodecanoyl-ACP + H+ + NADPH <=> 11-methyl-3-hydroxy-dodecanoyl-ACP + NADP+ | cytosol | 1.1.1.100 | CTESDRAFT_RS18390 or CTESDRAFT_RS20125 or CTESDRAFT_RS15605 or CTESDRAFT_RS26440 or CTESDRAFT_RS09750 or CTESDRAFT_RS21910 or CTESDRAFT_RS22235 or CTESDRAFT_RS27355 or CTESDRAFT_RS24390 or CTESDRAFT_RS26450 or CTESDRAFT_RS15520 or CTESDRAFT_RS18490 or CTESDRAFT_RS18575 or CTESDRAFT_RS20730 or CTESDRAFT_RS10660 or CTESDRAFT_RS17190 or CTESDRAFT_RS13660 | -
11-methyl-3-hydroxy-dodecanoyl-ACP hydro-lyase | 11-methyl-3-hydroxy-dodecanoyl-ACP => 11-methyl-trans-dodec-2-enoyl-ACP + H2O | cytosol | 4.2.1.59 | - | -
11-methyl-trans-dodec-2-enoyl-ACPNAD+ oxidoreductase (A-specific) | 11-methyl-trans-dodec-2-enoyl-ACP + H+ + NADH => 11-methyl-dodecanoyl-ACP + NAD+ | cytosol | 1.3.1.9 | CTESDRAFT_RS15250 or CTESDRAFT_RS18570 | -
11-methyl-dodecanoyl-ACPmalonyl-[acyl-carrier-protein] C-acyltransferase (decarboxylating) | 11-methyl-dodecanoyl-ACP + H+ + Malonyl-[acyl-carrier protein] => 13-methyl-3-oxo-tetra-decanoyl-ACP + acyl carrier protein + CO2 | cytosol | 2.3.1.41 | (CTESDRAFT_RS09945 or CTESDRAFT_RS20115) and CTESDRAFT_RS20135 | -
13-methyl-3-oxo-tetra-decanoyl-ACPNADP+ oxidoreductase | 13-methyl-3-oxo-tetra-decanoyl-ACP + H+ + NADPH <=> 13-methyl-3-hydroxy-tetra-decanoyl-ACP + NADP+ | cytosol | 1.1.1.100 | CTESDRAFT_RS20730 or CTESDRAFT_RS13660 or CTESDRAFT_RS10660 or CTESDRAFT_RS17190 or CTESDRAFT_RS18490 or CTESDRAFT_RS26450 or CTESDRAFT_RS15520 or CTESDRAFT_RS22235 or CTESDRAFT_RS27355 or CTESDRAFT_RS24390 or CTESDRAFT_RS18575 or CTESDRAFT_RS15605 or CTESDRAFT_RS26440 or CTESDRAFT_RS09750 or CTESDRAFT_RS21910 or CTESDRAFT_RS18390 or CTESDRAFT_RS20125 | -
13-methyl-3-hydroxy-tetra-decanoyl-ACP hydro-lyase | 13-methyl-3-hydroxy-tetra-decanoyl-ACP => 13-methyl-trans-tetra-dec-2-enoyl-ACP + H2O | cytosol | 4.2.1.59 | - | -
13-methyl-trans-tetra-dec-2-enoyl-ACPNAD+ oxidoreductase (A-specific) | 13-methyl-trans-tetra-dec-2-enoyl-ACP + H+ + NADH => 13-methyl-tetra-decanoyl-ACP + NAD+ | cytosol | 1.3.1.9 | CTESDRAFT_RS18570 or CTESDRAFT_RS15250 | -
13-methyl-tetra-decanoyl-ACPmalonyl-[acyl-carrier-protein] C-acyltransferase (decarboxylating) | 13-methyl-tetra-decanoyl-ACP + H+ + Malonyl-[acyl-carrier protein] => 15-methyl-3-oxo-hexa-decanoyl-ACP + acyl carrier protein + CO2 | cytosol | 2.3.1.41 | (CTESDRAFT_RS09945 or CTESDRAFT_RS20115) and CTESDRAFT_RS20135 | -
15-methyl-3-oxo-hexa-decanoyl-ACPNADP+ oxidoreductase | 15-methyl-3-oxo-hexa-decanoyl-ACP + H+ + NADPH <=> 15-methyl-3-hydroxy-hexa-decanoyl-ACP + NADP+ | cytosol | 1.1.1.100 | CTESDRAFT_RS22235 or CTESDRAFT_RS24390 or CTESDRAFT_RS27355 or CTESDRAFT_RS26450 or CTESDRAFT_RS18490 or CTESDRAFT_RS15520 or CTESDRAFT_RS18575 or CTESDRAFT_RS20730 or CTESDRAFT_RS10660 or CTESDRAFT_RS17190 or CTESDRAFT_RS13660 or CTESDRAFT_RS18390 or CTESDRAFT_RS20125 or CTESDRAFT_RS15605 or CTESDRAFT_RS26440 or CTESDRAFT_RS09750 or CTESDRAFT_RS21910 | -
15-methyl-3-hydroxy-hexa-decanoyl-ACP hydro-lyase | 15-methyl-3-hydroxy-hexa-decanoyl-ACP => 15-methyl-trans-hexa-dec-2-enoyl-ACP + H2O | cytosol | 4.2.1.59 | - | -
15-methyl-trans-hexa-dec-2-enoyl-ACPNAD+ oxidoreductase (A-specific) | 15-methyl-trans-hexa-dec-2-enoyl-ACP + H+ + NADH => 15-methyl-hexa-decanoyl-ACP + NAD+ | cytosol | 1.3.1.9 | CTESDRAFT_RS18570 or CTESDRAFT_RS15250 | -
4-methyl-3-oxo-hexanoyl-ACPmalonyl-[acyl-carrier-protein] C-acyltransferase (decarboxylating) | 2-methylbutanoyl-ACP,2-methylbutyryl-ACP + H+ + Malonyl-[acyl-carrier protein] => 4-methyl-3-oxo-hexanoyl-ACP + acyl carrier protein + CO2 | cytosol | 2.3.1.41 | (CTESDRAFT_RS20115 or CTESDRAFT_RS09945) and CTESDRAFT_RS20135 | -
4-methyl-3-oxo-hexanoyl-ACPNADP+ oxidoreductase | 4-methyl-3-oxo-hexanoyl-ACP + H+ + NADPH <=> 4-methyl-3-hydroxy-hexanoyl-ACP + NADP+ | cytosol | 1.1.1.100 | CTESDRAFT_RS18390 or CTESDRAFT_RS20125 or CTESDRAFT_RS15605 or CTESDRAFT_RS26440 or CTESDRAFT_RS09750 or CTESDRAFT_RS21910 or CTESDRAFT_RS22235 or CTESDRAFT_RS27355 or CTESDRAFT_RS24390 or CTESDRAFT_RS18490 or CTESDRAFT_RS26450 or CTESDRAFT_RS15520 or CTESDRAFT_RS18575 or CTESDRAFT_RS20730 or CTESDRAFT_RS10660 or CTESDRAFT_RS17190 or CTESDRAFT_RS13660 | -
4-methyl-3-hydroxy-hexanoyl-ACP hydro-lyase | 4-methyl-3-hydroxy-hexanoyl-ACP => 4-methyl-trans-hex-2-enoyl-ACP + H2O | cytosol | 4.2.1.59 | - | -
4-methyl-trans-hex-2-enoyl-ACPNAD+ oxidoreductase (A-specific) | 4-methyl-trans-hex-2-enoyl-ACP + H+ + NADH => 4-methyl-hexanoyl-ACP + NAD+ | cytosol | 1.3.1.9 | CTESDRAFT_RS18570 or CTESDRAFT_RS15250 | -
4-methyl-hexanoyl-ACPmalonyl-[acyl-carrier-protein] C-acyltransferase (decarboxylating) | 4-methyl-hexanoyl-ACP + H+ + Malonyl-[acyl-carrier protein] => 6-methyl-3-oxo-octanoyl-ACP + acyl carrier protein + CO2 | cytosol | 2.3.1.41 | CTESDRAFT_RS20135 and (CTESDRAFT_RS20115 or CTESDRAFT_RS09945) | -
6-methyl-3-oxo-octanoyl-ACPNADP+ oxidoreductase | 6-methyl-3-oxo-octanoyl-ACP + H+ + NADPH <=> 6-methyl-3-hydroxy-octanoyl-ACP + NADP+ | cytosol | 1.1.1.100 | CTESDRAFT_RS26450 or CTESDRAFT_RS18490 or CTESDRAFT_RS15520 or CTESDRAFT_RS22235 or CTESDRAFT_RS24390 or CTESDRAFT_RS27355 or CTESDRAFT_RS18575 or CTESDRAFT_RS20730 or CTESDRAFT_RS13660 or CTESDRAFT_RS10660 or CTESDRAFT_RS17190 or CTESDRAFT_RS18390 or CTESDRAFT_RS20125 or CTESDRAFT_RS15605 or CTESDRAFT_RS26440 or CTESDRAFT_RS09750 or CTESDRAFT_RS21910 | -
6-methyl-3-hydroxy-octanoyl-ACP hydro-lyase | 6-methyl-3-hydroxy-octanoyl-ACP => 6-methyl-trans-oct-2-enoyl-ACP + H2O | cytosol | 4.2.1.59 | - | -
6-methyl-trans-oct-2-enoyl-ACPNAD+ oxidoreductase (A-specific) | 6-methyl-trans-oct-2-enoyl-ACP + H+ + NADH => 6-methyl-octanoyl-ACP + NAD+ | cytosol | 1.3.1.9 | CTESDRAFT_RS18570 or CTESDRAFT_RS15250 | -
6-methyl-octanoyl-ACPmalonyl-[acyl-carrier-protein] C-acyltransferase (decarboxylating) | 6-methyl-octanoyl-ACP + H+ + Malonyl-[acyl-carrier protein] => 8-methyl-3-oxo-decanoyl-ACP + acyl carrier protein + CO2 | cytosol | 2.3.1.41 | CTESDRAFT_RS20135 and (CTESDRAFT_RS20115 or CTESDRAFT_RS09945) | -
8-methyl-3-oxo-decanoyl-ACPNADP+ oxidoreductase | 8-methyl-3-oxo-decanoyl-ACP + H+ + NADPH <=> 8-methyl-3-hydroxy-decanoyl-ACP + NADP+ | cytosol | 1.1.1.100 | CTESDRAFT_RS09750 or CTESDRAFT_RS21910 or CTESDRAFT_RS15605 or CTESDRAFT_RS26440 or CTESDRAFT_RS20125 or CTESDRAFT_RS18390 or CTESDRAFT_RS10660 or CTESDRAFT_RS17190 or CTESDRAFT_RS13660 or CTESDRAFT_RS20730 or CTESDRAFT_RS18575 or CTESDRAFT_RS22235 or CTESDRAFT_RS27355 or CTESDRAFT_RS24390 or CTESDRAFT_RS26450 or CTESDRAFT_RS18490 or CTESDRAFT_RS15520 | -
8-methyl-3-hydroxy-decanoyl-ACP hydro-lyase | 8-methyl-3-hydroxy-decanoyl-ACP => 8-methyl-trans-dec-2-enoyl-ACP + H2O | cytosol | 4.2.1.59 | - | -
8-methyl-trans-dec-2-enoyl-ACPNAD+ oxidoreductase (A-specific) | 8-methyl-trans-dec-2-enoyl-ACP + H+ + NADH => 8-methyl-decanoyl-ACP + NAD+ | cytosol | 1.3.1.9 | CTESDRAFT_RS15250 or CTESDRAFT_RS18570 | -
8-methyl-decanoyl-ACPmalonyl-[acyl-carrier-protein] C-acyltransferase (decarboxylating) | 8-methyl-decanoyl-ACP + H+ + Malonyl-[acyl-carrier protein] => 10-methyl-3-oxo-dodecanoyl-ACP + acyl carrier protein + CO2 | cytosol | 2.3.1.41 | (CTESDRAFT_RS20115 or CTESDRAFT_RS09945) and CTESDRAFT_RS20135 | -
10-methyl-3-oxo-dodecanoyl-ACPNADP+ oxidoreductase | 10-methyl-3-oxo-dodecanoyl-ACP + H+ + NADPH <=> 10-methyl-3-hydroxy-dodecanoyl-ACP + NADP+ | cytosol | 1.1.1.100 | CTESDRAFT_RS17190 or CTESDRAFT_RS10660 or CTESDRAFT_RS13660 or CTESDRAFT_RS20730 or CTESDRAFT_RS18575 or CTESDRAFT_RS24390 or CTESDRAFT_RS27355 or CTESDRAFT_RS22235 or CTESDRAFT_RS26450 or CTESDRAFT_RS18490 or CTESDRAFT_RS15520 or CTESDRAFT_RS09750 or CTESDRAFT_RS21910 or CTESDRAFT_RS26440 or CTESDRAFT_RS15605 or CTESDRAFT_RS20125 or CTESDRAFT_RS18390 | -
10-methyl-3-hydroxy-dodecanoyl-ACP hydro-lyase | 10-methyl-3-hydroxy-dodecanoyl-ACP => 10-methyl-trans-dodec-2-enoyl-ACP + H2O | cytosol | 4.2.1.59 | - | -
10-methyl-trans-dodec-2-enoyl-ACPNAD+ oxidoreductase (A-specific) | 10-methyl-trans-dodec-2-enoyl-ACP + H+ + NADH => 10-methyl-dodecanoyl-ACP + NAD+ | cytosol | 1.3.1.9 | CTESDRAFT_RS18570 or CTESDRAFT_RS15250 | -
10-methyl-dodecanoyl-ACPmalonyl-[acyl-carrier-protein] C-acyltransferase (decarboxylating) | 10-methyl-dodecanoyl-ACP + H+ + Malonyl-[acyl-carrier protein] => 12-methyl-3-oxo-tetra-decanoyl-ACP + acyl carrier protein + CO2 | cytosol | 2.3.1.41 | CTESDRAFT_RS20135 and (CTESDRAFT_RS09945 or CTESDRAFT_RS20115) | -
12-methyl-3-oxo-tetra-decanoyl-ACPNADP+ oxidoreductase | 12-methyl-3-oxo-tetra-decanoyl-ACP + H+ + NADPH <=> 12-methyl-3-hydroxy-tetra-decanoyl-ACP + NADP+ | cytosol | 1.1.1.100 | CTESDRAFT_RS20730 or CTESDRAFT_RS13660 or CTESDRAFT_RS17190 or CTESDRAFT_RS10660 or CTESDRAFT_RS18490 or CTESDRAFT_RS26450 or CTESDRAFT_RS15520 or CTESDRAFT_RS27355 or CTESDRAFT_RS24390 or CTESDRAFT_RS22235 or CTESDRAFT_RS18575 or CTESDRAFT_RS26440 or CTESDRAFT_RS15605 or CTESDRAFT_RS21910 or CTESDRAFT_RS09750 or CTESDRAFT_RS18390 or CTESDRAFT_RS20125 | -
12-methyl-3-hydroxy-tetra-decanoyl-ACP hydro-lyase | 12-methyl-3-hydroxy-tetra-decanoyl-ACP => 12-methyl-trans-tetra-dec-2-enoyl-ACP + H2O | cytosol | 4.2.1.59 | - | -
12-methyl-trans-tetra-dec-2-enoyl-ACPNAD+ oxidoreductase (A-specific) | 12-methyl-trans-tetra-dec-2-enoyl-ACP + H+ + NADH => 12-methyl-tetra-decanoyl-ACP + NAD+ | cytosol | 1.3.1.9 | CTESDRAFT_RS15250 or CTESDRAFT_RS18570 | -
12-methyl-tetra-decanoyl-ACPmalonyl-[acyl-carrier-protein] C-acyltransferase (decarboxylating) | 12-methyl-tetra-decanoyl-ACP + H+ + Malonyl-[acyl-carrier protein] => 14-methyl-3-oxo-hexa-decanoyl-ACP + acyl carrier protein + CO2 | cytosol | 2.3.1.41 | (CTESDRAFT_RS09945 or CTESDRAFT_RS20115) and CTESDRAFT_RS20135 | -
14-methyl-3-oxo-hexa-decanoyl-ACPNADP+ oxidoreductase | 14-methyl-3-oxo-hexa-decanoyl-ACP + H+ + NADPH <=> 14-methyl-3-hydroxy-hexa-decanoyl-ACP + NADP+ | cytosol | 1.1.1.100 | CTESDRAFT_RS18575 or CTESDRAFT_RS18490 or CTESDRAFT_RS26450 or CTESDRAFT_RS15520 or CTESDRAFT_RS24390 or CTESDRAFT_RS27355 or CTESDRAFT_RS22235 or CTESDRAFT_RS13660 or CTESDRAFT_RS17190 or CTESDRAFT_RS10660 or CTESDRAFT_RS20730 or CTESDRAFT_RS20125 or CTESDRAFT_RS18390 or CTESDRAFT_RS09750 or CTESDRAFT_RS21910 or CTESDRAFT_RS26440 or CTESDRAFT_RS15605 | -
14-methyl-3-hydroxy-hexa-decanoyl-ACP hydro-lyase | 14-methyl-3-hydroxy-hexa-decanoyl-ACP => 14-methyl-trans-hexa-dec-2-enoyl-ACP + H2O | cytosol | 4.2.1.59 | - | -
14-methyl-trans-hexa-dec-2-enoyl-ACPNAD+ oxidoreductase (A-specific) | 14-methyl-trans-hexa-dec-2-enoyl-ACP + H+ + NADH => 14-methyl-hexa-decanoyl-ACP + NAD+ | cytosol | 1.3.1.9 | CTESDRAFT_RS18570 or CTESDRAFT_RS15250 | -
10-methyl-trans-undec-2-enoyl-ACPNAD+ oxidoreductase (A-specific) | 10-methyl-trans-undec-2-enoyl-ACP + H+ + NADH => 10-methyl-undecanoyl-ACP + NAD+ | cytosol | 1.3.1.9 | CTESDRAFT_RS15250 or CTESDRAFT_RS18570 | -
10-methyl-undecanoyl-ACPmalonyl-[acyl-carrier-protein] C-acyltransferase (decarboxylating) | 10-methyl-undecanoyl-ACP + H+ + Malonyl-[acyl-carrier protein] => 12-methyl-3-oxo-tridecanoyl-ACP + acyl carrier protein + CO2 | cytosol | 2.3.1.41 | CTESDRAFT_RS20135 and (CTESDRAFT_RS20115 or CTESDRAFT_RS09945) | -
12-methyl-3-oxo-tridecanoyl-ACPNADP+ oxidoreductase | 12-methyl-3-oxo-tridecanoyl-ACP + H+ + NADPH <=> 12-methyl-3-hydroxy-tridecanoyl-ACP + NADP+ | cytosol | 1.1.1.100 | CTESDRAFT_RS21910 or CTESDRAFT_RS09750 or CTESDRAFT_RS15605 or CTESDRAFT_RS26440 or CTESDRAFT_RS20125 or CTESDRAFT_RS18390 or CTESDRAFT_RS10660 or CTESDRAFT_RS17190 or CTESDRAFT_RS13660 or CTESDRAFT_RS20730 or CTESDRAFT_RS18575 or CTESDRAFT_RS22235 or CTESDRAFT_RS24390 or CTESDRAFT_RS27355 or CTESDRAFT_RS26450 or CTESDRAFT_RS18490 or CTESDRAFT_RS15520 | -
12-methyl-trans-tridec-2-enoyl-ACPNAD+ oxidoreductase (A-specific) | 12-methyl-trans-tridec-2-enoyl-ACP + H+ + NADH => 12-methyl-tridecanoyl-ACP + NAD+ | cytosol | 1.3.1.9 | CTESDRAFT_RS18570 or CTESDRAFT_RS15250 | -
12-methyl-tridecanoyl-ACPmalonyl-[acyl-carrier-protein] C-acyltransferase (decarboxylating) | 12-methyl-tridecanoyl-ACP + H+ + Malonyl-[acyl-carrier protein] => 14-methyl-3-oxo-pentadecanoyl-ACP + acyl carrier protein + CO2 | cytosol | 2.3.1.41 | CTESDRAFT_RS20135 and (CTESDRAFT_RS20115 or CTESDRAFT_RS09945) | -
14-methyl-3-oxo-pentadecanoyl-ACPNADP+ oxidoreductase | 14-methyl-3-oxo-pentadecanoyl-ACP + H+ + NADPH <=> 14-methyl-3-hydroxy-pentadecanoyl-ACP + NADP+ | cytosol | 1.1.1.100 | CTESDRAFT_RS09750 or CTESDRAFT_RS21910 or CTESDRAFT_RS15605 or CTESDRAFT_RS26440 or CTESDRAFT_RS20125 or CTESDRAFT_RS18390 or CTESDRAFT_RS13660 or CTESDRAFT_RS10660 or CTESDRAFT_RS17190 or CTESDRAFT_RS20730 or CTESDRAFT_RS18575 or CTESDRAFT_RS18490 or CTESDRAFT_RS26450 or CTESDRAFT_RS15520 or CTESDRAFT_RS22235 or CTESDRAFT_RS27355 or CTESDRAFT_RS24390 | -
14-methyl-trans-pentadec-2-enoyl-ACPNAD+ oxidoreductase (A-specific) | 14-methyl-trans-pentadec-2-enoyl-ACP + H+ + NADH => 14-methyl-pentadecanoyl-ACP + NAD+ | cytosol | 1.3.1.9 | CTESDRAFT_RS18570 or CTESDRAFT_RS15250 | -
4-methyl-trans-pent-2-enoyl-ACPNAD+ oxidoreductase (A-specific) | 4-methyl-trans-pent-2-enoyl-ACP + H+ + NADH => 4-methyl-pentanoyl-ACP + NAD+ | cytosol | 1.3.1.9 | CTESDRAFT_RS18570 or CTESDRAFT_RS15250 | -
4-methyl-pentanoyl-ACPmalonyl-[acyl-carrier-protein] C-acyltransferase (decarboxylating) | 4-methyl-pentanoyl-ACP + H+ + Malonyl-[acyl-carrier protein] => 6-methyl-3-oxo-heptanoyl-ACP + acyl carrier protein + CO2 | cytosol | 2.3.1.41 | CTESDRAFT_RS20135 and (CTESDRAFT_RS20115 or CTESDRAFT_RS09945) | -
6-methyl-3-oxo-heptanoyl-ACPNADP+ oxidoreductase | 6-methyl-3-oxo-heptanoyl-ACP + H+ + NADPH <=> 6-methyl-3-hydroxy-heptanoyl-ACP + NADP+ | cytosol | 1.1.1.100 | CTESDRAFT_RS18390 or CTESDRAFT_RS20125 or CTESDRAFT_RS15605 or CTESDRAFT_RS26440 or CTESDRAFT_RS21910 or CTESDRAFT_RS09750 or CTESDRAFT_RS26450 or CTESDRAFT_RS18490 or CTESDRAFT_RS15520 or CTESDRAFT_RS22235 or CTESDRAFT_RS27355 or CTESDRAFT_RS24390 or CTESDRAFT_RS18575 or CTESDRAFT_RS20730 or CTESDRAFT_RS13660 or CTESDRAFT_RS10660 or CTESDRAFT_RS17190 | -
6-methyl-trans-hept-2-enoyl-ACPNAD+ oxidoreductase (A-specific) | 6-methyl-trans-hept-2-enoyl-ACP + H+ + NADH => 6-methyl-heptanoyl-ACP + NAD+ | cytosol | 1.3.1.9 | CTESDRAFT_RS18570 or CTESDRAFT_RS15250 | -
6-methyl-heptanoyl-ACPmalonyl-[acyl-carrier-protein] C-acyltransferase (decarboxylating) | 6-methyl-heptanoyl-ACP + H+ + Malonyl-[acyl-carrier protein] => 8-methyl-3-oxo-nonanoyl-ACP + acyl carrier protein + CO2 | cytosol | 2.3.1.41 | CTESDRAFT_RS20135 and (CTESDRAFT_RS09945 or CTESDRAFT_RS20115) | -
8-methyl-3-oxo-nonanoyl-ACPNADP+ oxidoreductase | 8-methyl-3-oxo-nonanoyl-ACP + H+ + NADPH <=> 8-methyl-3-hydroxy-nonanoyl-ACP + NADP+ | cytosol | 1.1.1.100 | CTESDRAFT_RS18390 or CTESDRAFT_RS20125 or CTESDRAFT_RS26440 or CTESDRAFT_RS15605 or CTESDRAFT_RS09750 or CTESDRAFT_RS21910 or CTESDRAFT_RS27355 or CTESDRAFT_RS24390 or CTESDRAFT_RS22235 or CTESDRAFT_RS15520 or CTESDRAFT_RS26450 or CTESDRAFT_RS18490 or CTESDRAFT_RS18575 or CTESDRAFT_RS20730 or CTESDRAFT_RS17190 or CTESDRAFT_RS10660 or CTESDRAFT_RS13660 | -
8-methyl-trans-non-2-enoyl-ACPNAD+ oxidoreductase (A-specific) | 8-methyl-trans-non-2-enoyl-ACP + H+ + NADH => 8-methyl-nonanoyl-ACP + NAD+ | cytosol | 1.3.1.9 | CTESDRAFT_RS18570 or CTESDRAFT_RS15250 | -
8-methyl-nonanoyl-ACPmalonyl-[acyl-carrier-protein] C-acyltransferase (decarboxylating) | 8-methyl-nonanoyl-ACP + H+ + Malonyl-[acyl-carrier protein] => 10-methyl-3-oxo-undecanoyl-ACP + acyl carrier protein + CO2 | cytosol | 2.3.1.41 | CTESDRAFT_RS20135 and (CTESDRAFT_RS09945 or CTESDRAFT_RS20115) | -
10-methyl-3-oxo-undecanoyl-ACPNADP+ oxidoreductase | 10-methyl-3-oxo-undecanoyl-ACP + H+ + NADPH <=> 10-methyl-3-hydroxy-undecanoyl-ACP + NADP+ | cytosol | 1.1.1.100 | CTESDRAFT_RS21910 or CTESDRAFT_RS09750 or CTESDRAFT_RS15605 or CTESDRAFT_RS26440 or CTESDRAFT_RS20125 or CTESDRAFT_RS18390 or CTESDRAFT_RS10660 or CTESDRAFT_RS17190 or CTESDRAFT_RS13660 or CTESDRAFT_RS20730 or CTESDRAFT_RS18575 or CTESDRAFT_RS22235 or CTESDRAFT_RS24390 or CTESDRAFT_RS27355 or CTESDRAFT_RS15520 or CTESDRAFT_RS26450 or CTESDRAFT_RS18490 | -
3-hydroxyacyl-CoA dehydratase (3-hydroxyisobutyryl-CoA) | 2-Methylprop-2-enoyl-CoA + H2O => (S)-3-Hydroxyisobutyryl-CoA | cytosol | 4.2.1.17 | CTESDRAFT_RS13830 or (CTESDRAFT_RS17380 or CTESDRAFT_RS08605 or CTESDRAFT_RS27320 or CTESDRAFT_RS06230 or CTESDRAFT_RS10605 or CTESDRAFT_RS04195 or CTESDRAFT_RS01395 or CTESDRAFT_RS12745 or CTESDRAFT_RS01950 or CTESDRAFT_RS18540 or CTESDRAFT_RS02245 or CTESDRAFT_RS04175 or CTESDRAFT_RS02095 or CTESDRAFT_RS09730 or CTESDRAFT_RS23540 or CTESDRAFT_RS08255 or CTESDRAFT_RS18530 or CTESDRAFT_RS24445 or CTESDRAFT_RS01930 or CTESDRAFT_RS13850 or CTESDRAFT_RS05950 or CTESDRAFT_RS27495 or CTESDRAFT_RS15620) | -
2-Methylprop-2-enoyl-CoA (2-Methylbut-2-enoyl-CoA) | 2-methylcrotonoyl-CoA(4-) + H2O <=> (2S,3S)-3-hydroxy-2-methylbutanoyl-CoA(4-) | cytosol | 4.2.1.17 | (CTESDRAFT_RS02245 or CTESDRAFT_RS18540 or CTESDRAFT_RS12745 or CTESDRAFT_RS01950 or CTESDRAFT_RS01395 or CTESDRAFT_RS04195 or CTESDRAFT_RS10605 or CTESDRAFT_RS27320 or CTESDRAFT_RS06230 or CTESDRAFT_RS08605 or CTESDRAFT_RS17380 or CTESDRAFT_RS15620 or CTESDRAFT_RS27495 or CTESDRAFT_RS05950 or CTESDRAFT_RS13850 or CTESDRAFT_RS01930 or CTESDRAFT_RS24445 or CTESDRAFT_RS18530 or CTESDRAFT_RS08255 or CTESDRAFT_RS23540 or CTESDRAFT_RS09730 or CTESDRAFT_RS02095 or CTESDRAFT_RS04175) or CTESDRAFT_RS18380 | -
3-hydroxyacyl-CoA dehydrogenase (2-Methylacetoacetyl-CoA) | (2S,3S)-3-hydroxy-2-methylbutanoyl-CoA(4-) + NAD+ <=> 2-methylacetoacetyl-CoA(4-) + H+ + NADH | cytosol | 1.1.1.35 | CTESDRAFT_RS18380 and (CTESDRAFT_RS04175 or CTESDRAFT_RS18380 or CTESDRAFT_RS17735 or CTESDRAFT_RS02255 or CTESDRAFT_RS03380 or CTESDRAFT_RS08255 or CTESDRAFT_RS13850 or CTESDRAFT_RS01930) | -
Fatty-Acid- Coenzyme A Ligase (Tetradecanoate) | ATP + CoA + tetradecanoate (n-C14:0) => AMP + Diphosphate + Tetradecanoyl-CoA (n-C14:0CoA) | cytosol | 6.2.1.3 | CTESDRAFT_RS13710 or CTESDRAFT_RS15135 or CTESDRAFT_RS04235 or CTESDRAFT_RS15615 or CTESDRAFT_RS13160 or CTESDRAFT_RS11245 or CTESDRAFT_RS21620 or CTESDRAFT_RS27250 or CTESDRAFT_RS11385 or CTESDRAFT_RS18175 or CTESDRAFT_RS23530 or CTESDRAFT_RS15540 or CTESDRAFT_RS18360 or CTESDRAFT_RS18075 or CTESDRAFT_RS24465 or CTESDRAFT_RS27510 or CTESDRAFT_RS15530 or CTESDRAFT_RS00940 or CTESDRAFT_RS25510 or CTESDRAFT_RS09735 or CTESDRAFT_RS01710 or CTESDRAFT_RS26405 or CTESDRAFT_RS22875 or CTESDRAFT_RS05640 or CTESDRAFT_RS01315 | -
C160 Fatty Acid Activation | ATP + CoA + Hexadecanoate (n-C16:0) => AMP + Palmitoyl-CoA (n-C16:0CoA) + Diphosphate | cytosol | 6.2.1.3 | CTESDRAFT_RS27250 or CTESDRAFT_RS11385 or CTESDRAFT_RS23530 or CTESDRAFT_RS18175 or CTESDRAFT_RS15540 or CTESDRAFT_RS04235 or CTESDRAFT_RS13710 or CTESDRAFT_RS15135 or CTESDRAFT_RS15615 or CTESDRAFT_RS21620 or CTESDRAFT_RS11245 or CTESDRAFT_RS13160 or CTESDRAFT_RS15530 or CTESDRAFT_RS09735 or CTESDRAFT_RS25510 or CTESDRAFT_RS00940 or CTESDRAFT_RS22875 or CTESDRAFT_RS26405 or CTESDRAFT_RS01710 or CTESDRAFT_RS01315 or CTESDRAFT_RS05640 or CTESDRAFT_RS18360 or CTESDRAFT_RS18075 or CTESDRAFT_RS24465 or CTESDRAFT_RS27510 | -

Subsystem: Fatty acid synthesis